# Starch and sucrose metabolism - Streptococcus equi subsp. zooepidemicus CY
KEGG pathway sequ00500
Organism: Streptococcus equi subsp. zooepidemicus CY (Prokaryotes > Bacteria > Bacilli > Streptococcus)
The steps and any description are KEGG's general ones. This genome's genes are matched to them by orthology.
Class: Metabolism > Carbohydrate metabolism

[Glycogen biosynthesis, glucose-1P => glycogen/starch (module M00854, complete in this genome)]
1) D-Glucose 1-phosphate => UDP-glucose. UTP + D-Glucose 1-phosphate <=> Diphosphate + UDP-glucose (R00289, EC 2.7.7.9). Catalysed by UTP--glucose-1-phosphate uridylyltransferase: Q426_08190, Q426_08270.
2) UDP-glucose => Amylose. Reaction R00292. No gene is listed for this step.
3) From the substrate of step 1: D-Glucose 1-phosphate => ADP-glucose. ATP + D-Glucose 1-phosphate <=> Diphosphate + ADP-glucose (R00948, EC 2.7.7.27). Catalysed by glucose-1-phosphate adenylyltransferase: Q426_05225, glgC (Q426_05230).
4) ADP-glucose => Amylose. ADP-glucose + Amylose <=> ADP + Amylose (R02421, EC 2.4.1.21). Catalysed by starch synthase: Q426_05220.
5) Amylose <=> Starch (R02110, EC 2.4.1.18). Catalysed by 1,4-alpha-glucan branching enzyme: Q426_05235.

[Glycogen degradation, glycogen => glucose-6P (module M00855, complete in this genome)]
1) Starch => D-Glucose 1-phosphate. Starch + Orthophosphate <=> Amylose + D-Glucose 1-phosphate (R02111, EC 2.4.1.1). Catalysed by glycogen phosphorylase: Q426_02855, Q426_05215; 4-alpha-glucanotransferase: Q426_02850; pullulanase: Q426_05240.
2) D-Glucose 1-phosphate <=> D-Glucose 6-phosphate (R08639, EC 5.4.2.2). Catalysed by phosphoglucomutase: Q426_04460, Q426_06255.

[Further reactions]
  D-Glucose => D-Glucose 6-phosphate. ATP + D-Glucose <=> ADP + D-Glucose 6-phosphate (R00299, EC 2.7.1.2). Catalysed by glucokinase: Q426_06365.
  D-Glucose 6-phosphate <=> D-Fructose 6-phosphate (R00771, EC 5.3.1.9). Catalysed by glucose-6-phosphate isomerase: pgi (Q426_08260).
  alpha,alpha-Trehalose => alpha,alpha'-Trehalose 6-phosphate. alpha,alpha-Trehalose + Protein N(pi)-phospho-L-histidine <=> alpha,alpha'-Trehalose 6-phosphate + Protein histidine (R02780, EC 2.7.1.201). Catalysed by sugar PTS system EIIA component: Q426_08005.
  Cellobiose => 6-Phospho-beta-D-glucosyl-(1,4)-D-glucose. Protein N(pi)-phospho-L-histidine + Cellobiose <=> Protein histidine + 6-Phospho-beta-D-glucosyl-(1,4)-D-glucose (R11172, EC 2.7.1.205). Catalysed by cellobiose PTS system EIIA component: Q426_01960, Q426_02725, Q426_10075; cellobiose PTS system EIIB component: Q426_01955, Q426_02720, Q426_10080; cellobiose PTS system EIIC component: Q426_01965, Q426_01970, Q426_02735, Q426_10085.
  6-Phospho-beta-D-glucosyl-(1,4)-D-glucose => D-Glucose 6-phosphate + D-Glucose. 6-Phospho-beta-D-glucosyl-(1,4)-D-glucose + H2O <=> D-Glucose + D-Glucose 6-phosphate (R00839, EC 3.2.1.86). Catalysed by 6-phospho-beta-glucosidase: Q426_02705, Q426_02290.
  Starch <=> Dextrin + Maltose (R02112, EC 3.2.1.1, 3.2.1.133). Catalysed by alpha-amylase: Q426_00040, Q426_02075; cyclomaltodextrinase / maltogenic alpha-amylase / neopullulanase: Q426_02800.
  Maltose => Maltose 6'-phosphate. Protein N(pi)-phospho-L-histidine + Maltose <=> Protein histidine + Maltose 6'-phosphate (R04111, EC 2.7.1.208). Catalysed by sugar PTS system EIIA component: Q426_08005; maltose PTS system EIICB or EIICBA component: Q426_10235.
  Maltose 6'-phosphate => Maltose. Maltose 6'-phosphate + H2O <=> Maltose + Orthophosphate (R10486, EC 3.1.3.90). Catalysed by maltose 6'-phosphate phosphatase: Q426_10240.
  Maltose => D-Glucose + Amylose. Amylose + n D-Glucose <=> n Maltose (R05196, EC 2.4.1.25). Catalysed by 4-alpha-glucanotransferase: Q426_02850.
  Starch <=> Cyclomaltodextrin (R11260, EC 2.4.1.19). Catalysed by cyclomaltodextrin glucanotransferase: Q426_02805.
  Cyclomaltodextrin => Maltodextrin. Cyclomaltodextrin + H2O <=> Maltodextrin (R03122, EC 3.2.1.54). Catalysed by cyclomaltodextrinase / maltogenic alpha-amylase / neopullulanase: Q426_02800.
  Maltodextrin => Maltose. Maltodextrin + H2O <=> Maltose (R11262, EC 3.2.1.1, 3.2.1.133). Catalysed by alpha-amylase: Q426_00040, Q426_02075; cyclomaltodextrinase / maltogenic alpha-amylase / neopullulanase: Q426_02800.
  Sucrose => D-Glucose + D-Fructose. Sucrose + H2O <=> D-Fructose + D-Glucose (R00801, EC 3.2.1.26). Catalysed by beta-fructofuranosidase: Q426_07480.
  D-Fructose => D-Fructose 6-phosphate. ATP + D-Fructose <=> ADP + D-Fructose 6-phosphate (R00760, EC 2.7.1.4). Catalysed by fructokinase: Q426_07465.
  Sucrose => Sucrose 6-phosphate. Sucrose + Protein N(pi)-phospho-L-histidine <=> Sucrose 6-phosphate + Protein histidine (R00811, EC 2.7.1.211). Catalysed by sucrose PTS system EIIBCA or EIIBC component: Q426_07475.
  Sucrose 6-phosphate => D-Fructose + D-Glucose 6-phosphate. Sucrose 6-phosphate + H2O <=> D-Fructose + D-Glucose 6-phosphate (R03921, EC 3.2.1.26). Catalysed by beta-fructofuranosidase: Q426_07480.

[Modules complete in this genome]
  Glycogen degradation, glycogen => glucose-6P (M00855)
  Glycogen biosynthesis, glucose-1P => glycogen/starch (M00854)
